Glycerophospholipid metabolism in Roseomonas mucosa ATCC BAA-692 (part 2 of 2)
Subsystem of AGORA 1.03 Roseomonas mucosa ATCC BAA-692, a genome-scale metabolic model of Roseomonas mucosa ATCC BAA-692. It holds 171 reactions and 28 genes.

- 1-anteisoheptadecanoyl-sn-glycerol 3-phosphate (14-methyl-hexadecanoyl, anteiso-C17) + fa12coa,Anteiso-C17:0 CoA Anteisoheptadecanoyl-CoA → CoA + 1,2-dianteisoheptadecanoyl-sn-glycerol 3-phosphate (14-methyl-hexadecanoyl, anteiso-C17) in the cytosol. anteisoheptadecanoyl-1-acylglycerol-3-phosphate O-acyltransferase, encoded by g.242544.CDS.3476 or g.242544.CDS.3520.
- CTP + H+ + 1,2-dianteisoheptadecanoyl-sn-glycerol 3-phosphate (14-methyl-hexadecanoyl, anteiso-C17) → CDP-1,2-dianteisoheptadecanoylglycerol (14-methyl-hexadecanoyl, anteiso-C17) + Diphosphate in the cytosol. anteisoheptadecanoyl-phosphatidate cytidylyltransferase, encoded by g.242544.CDS.388 or g.242544.CDS.2471.
- CDP-1,2-dianteisoheptadecanoylglycerol (14-methyl-hexadecanoyl, anteiso-C17) + Glycerol 3-phosphate → CMP + H+ + Phosphatidylglycerophosphate (14-methyl-hexadecanoyl, anteiso-C17) in the cytosol. anteisoheptadecanoyl-CDPdiacylglycerolsn-glycerol-3-phosphate 3-phosphatidyltransferase, encoded by g.242544.CDS.976 or g.242544.CDS.96.
- H2O + Phosphatidylglycerophosphate (14-methyl-hexadecanoyl, anteiso-C17) → Phosphatidylglycerol (14-methyl-hexadecanoyl, anteiso-C17) + phosphate in the cytosol. anteisoheptadecanoyl-Phosphatidylglycerophosphate phosphohydrolase, encoded by g.242544.CDS.1308.
- CDP-1,2-dianteisoheptadecanoylglycerol (14-methyl-hexadecanoyl, anteiso-C17) + L-serine → CMP + H+ + Phosphatidylserine (14-methyl-hexadecanoyl, anteiso-C17) in the cytosol. anteisoheptadecanoyl-CDPdiacylglycerol-serine O-phosphatidyltransferase, encoded by g.242544.CDS.1721.
- H+ + Phosphatidylserine (14-methyl-hexadecanoyl, anteiso-C17) → CO2 + Phosphatidylethanolamine (14-methyl-hexadecanoyl, anteiso-C17) in the cytosol. anteisoheptadecanoyl-phosphatidylserine decarboxylase, encoded by g.242544.CDS.1357.
- Glycerol 3-phosphate + H+ + fa1coa,Iso-C14:0 CoA Isotetradecanoyl-CoA → 1-isotetradecanoyl-sn-glycerol 3-phosphate (12-methyl-tridecanoyl, iso-C14) + CoA in the cytosol. isotetradecanoyl-glycerol-3-phosphate O-acyltransferase, encoded by g.242544.CDS.1834 and g.242544.CDS.1888.
- 1-isotetradecanoyl-sn-glycerol 3-phosphate (12-methyl-tridecanoyl, iso-C14) + fa1coa,Iso-C14:0 CoA Isotetradecanoyl-CoA → CoA + H+ + 1,2-diisotetradecanoyl-sn-glycerol 3-phosphate (12-methyl-tridecanoyl, iso-C14) in the cytosol. isotetradecanoyl-1-acylglycerol-3-phosphate O-acyltransferase, encoded by g.242544.CDS.3476 or g.242544.CDS.3520.
- CTP + H+ + 1,2-diisotetradecanoyl-sn-glycerol 3-phosphate (12-methyl-tridecanoyl, iso-C14) → CDP-1,2-diisotetradecanoylglycerol (12-methyl-tridecanoyl, iso-C14) + Diphosphate in the cytosol. isotetradecanoyl-phosphatidate cytidylyltransferase, encoded by g.242544.CDS.2471 or g.242544.CDS.388.
- CDP-1,2-diisotetradecanoylglycerol (12-methyl-tridecanoyl, iso-C14) + Glycerol 3-phosphate → CMP + H+ + Phosphatidylglycerophosphate (12-methyltridecanoyl, iso-C14) in the cytosol. isotetradecanoyl-CDPdiacylglycerolsn-glycerol-3-phosphate 3-phosphatidyltransferase, encoded by g.242544.CDS.96 or g.242544.CDS.976.
- H2O + Phosphatidylglycerophosphate (12-methyltridecanoyl, iso-C14) → Phosphatidylglycerol (12-methyltridecanoyl, iso-C14) + phosphate in the cytosol. isotetradecanoyl-Phosphatidylglycerophosphate phosphohydrolase, encoded by g.242544.CDS.1308.
- CDP-1,2-diisotetradecanoylglycerol (12-methyl-tridecanoyl, iso-C14) + L-serine → CMP + H+ + Phosphatidylserine (12-methyl-tridecanoyl, iso-C14) in the cytosol. isotetradecanoyl-CDPdiacylglycerol-serine O-phosphatidyltransferase, encoded by g.242544.CDS.1721.
- H+ + Phosphatidylserine (12-methyl-tridecanoyl, iso-C14) → CO2 + Phosphatidylethanolamine (12-methyl-tridecanoyl, iso-C14) in the cytosol. isotetradecanoyl-phosphatidylserine decarboxylase, encoded by g.242544.CDS.1357.
- Glycerol 3-phosphate + H+ + fa3coa,Iso-C15:0 CoA Isopentadecanoyl-CoA → 1-isopentadecanoyl-sn-glycerol 3-phosphate (13-methyl-tetradecanoyl, iso-C15) + CoA in the cytosol. isopentadecanoyl-glycerol-3-phosphate O-acyltransferase, encoded by g.242544.CDS.1834 and g.242544.CDS.1888.
- 1-isopentadecanoyl-sn-glycerol 3-phosphate (13-methyl-tetradecanoyl, iso-C15) + fa3coa,Iso-C15:0 CoA Isopentadecanoyl-CoA → CoA + H+ + 1,2-diisopentadecanoyl-sn-glycerol 3-phosphate (13-methyl-tetradecanoyl, iso-C15) in the cytosol. isopentadecanoyl-1-acylglycerol-3-phosphate O-acyltransferase, encoded by g.242544.CDS.3520 or g.242544.CDS.3476.
- CTP + H+ + 1,2-diisopentadecanoyl-sn-glycerol 3-phosphate (13-methyl-tetradecanoyl, iso-C15) → CDP-1,2-diisopentadecanoylglycerol (13-methyl-tetradecanoyl, iso-C15) + Diphosphate in the cytosol. isopentadecanoyl-phosphatidate cytidylyltransferase, encoded by g.242544.CDS.388 or g.242544.CDS.2471.
- CDP-1,2-diisopentadecanoylglycerol (13-methyl-tetradecanoyl, iso-C15) + Glycerol 3-phosphate → CMP + H+ + Phosphatidylglycerophosphate (13-methyltetradecanoyl, iso-C15) in the cytosol. isopentadecanoyl-CDPdiacylglycerolsn-glycerol-3-phosphate 3-phosphatidyltransferase, encoded by g.242544.CDS.96 or g.242544.CDS.976.
- H2O + Phosphatidylglycerophosphate (13-methyltetradecanoyl, iso-C15) → Phosphatidylglycerol (13-methyltetradecanoyl, iso-C15) + phosphate in the cytosol. isopentadecanoyl-Phosphatidylglycerophosphate phosphohydrolase, encoded by g.242544.CDS.1308.
- CDP-1,2-diisopentadecanoylglycerol (13-methyl-tetradecanoyl, iso-C15) + L-serine → CMP + H+ + Phosphatidylserine (13-methyl-tetradecanoyl, iso-C15) in the cytosol. isopentadecanoyl-CDPdiacylglycerol-serine O-phosphatidyltransferase, encoded by g.242544.CDS.1721.
- H+ + Phosphatidylserine (13-methyl-tetradecanoyl, iso-C15) → CO2 + Phosphatidylethanolamine (13-methyl-tetradecanoyl, iso-C15) in the cytosol. isopentadecanoyl-phosphatidylserine decarboxylase, encoded by g.242544.CDS.1357.
- Glycerol 3-phosphate + H+ + fa6coa,Iso-C16:0 CoA Isohexadecanoyl-CoA → 1-isohexadecanoyl-sn-glycerol 3-phosphate (14-methyl-pentadecanoyl, iso-C16) + CoA in the cytosol. isohexadecanoyl-glycerol-3-phosphate O-acyltransferase, encoded by g.242544.CDS.1888 and g.242544.CDS.1834.
- 1-isohexadecanoyl-sn-glycerol 3-phosphate (14-methyl-pentadecanoyl, iso-C16) + fa6coa,Iso-C16:0 CoA Isohexadecanoyl-CoA → CoA + H+ + 1,2-diisohexadecanoyl-sn-glycerol 3-phosphate (14-methyl-pentadecanoyl, iso-C16) in the cytosol. isohexadecanoyl-1-acylglycerol-3-phosphate O-acyltransferase, encoded by g.242544.CDS.3476 or g.242544.CDS.3520.
- CTP + H+ + 1,2-diisohexadecanoyl-sn-glycerol 3-phosphate (14-methyl-pentadecanoyl, iso-C16) → CDP-1,2-diisohexadecanoylglycerol (14-methyl-pentadecanoyl, iso-C16) + Diphosphate in the cytosol. isohexadecanoyl-phosphatidate cytidylyltransferase, encoded by g.242544.CDS.2471 or g.242544.CDS.388.
- CDP-1,2-diisohexadecanoylglycerol (14-methyl-pentadecanoyl, iso-C16) + Glycerol 3-phosphate → CMP + H+ + Phosphatidylglycerophosphate (14-methylpentadecanoyl, iso-C16) in the cytosol. isohexadecanoyl-CDPdiacylglycerolsn-glycerol-3-phosphate 3-phosphatidyltransferase, encoded by g.242544.CDS.976 or g.242544.CDS.96.
- H2O + Phosphatidylglycerophosphate (14-methylpentadecanoyl, iso-C16) → Phosphatidylglycerol (14-methylpentadecanoyl, iso-C16) + phosphate in the cytosol. isohexadecanoyl-Phosphatidylglycerophosphate phosphohydrolase, encoded by g.242544.CDS.1308.
- CDP-1,2-diisohexadecanoylglycerol (14-methyl-pentadecanoyl, iso-C16) + L-serine → CMP + H+ + Phosphatidylserine (14-methyl-pentadecanoyl, iso-C16) in the cytosol. isohexadecanoyl-CDPdiacylglycerol-serine O-phosphatidyltransferase, encoded by g.242544.CDS.1721.
- H+ + Phosphatidylserine (14-methyl-pentadecanoyl, iso-C16) → CO2 + Phosphatidylethanolamine (14-methyl-pentadecanoyl, iso-C16) in the cytosol. isohexadecanoyl-phosphatidylserine decarboxylase, encoded by g.242544.CDS.1357.
- Glycerol 3-phosphate + fa11coa, Iso-C17:0 CoA Isoheptadecanoyl-CoA → 1-isoheptadecanoyl-sn-glycerol 3-phosphate (15-methyl-hexadecanoyl, iso-C17) + CoA in the cytosol. isoheptadecanoyl-glycerol-3-phosphate O-acyltransferase, encoded by g.242544.CDS.1834 and g.242544.CDS.1888.
- 1-isoheptadecanoyl-sn-glycerol 3-phosphate (15-methyl-hexadecanoyl, iso-C17) + fa11coa, Iso-C17:0 CoA Isoheptadecanoyl-CoA → CoA + 1,2-diisoheptadecanoyl-sn-glycerol 3-phosphate (15-methyl-hexadecanoyl, iso-C17) in the cytosol. isoheptadecanoyl-1-acylglycerol-3-phosphate O-acyltransferase, encoded by g.242544.CDS.3476 or g.242544.CDS.3520.
- CTP + H+ + 1,2-diisoheptadecanoyl-sn-glycerol 3-phosphate (15-methyl-hexadecanoyl, iso-C17) → CDP-1,2-diisoheptadecanoylglycerol (15-methyl-hexadecanoyl, iso-C17) + Diphosphate in the cytosol. isoheptadecanoyl-phosphatidate cytidylyltransferase, encoded by g.242544.CDS.2471 or g.242544.CDS.388.
- CDP-1,2-diisoheptadecanoylglycerol (15-methyl-hexadecanoyl, iso-C17) + Glycerol 3-phosphate → CMP + H+ + Phosphatidylglycerophosphate (15-methyl-hexadecanoyl, iso-C17) in the cytosol. isoheptadecanoyl-CDPdiacylglycerolsn-glycerol-3-phosphate 3-phosphatidyltransferase, encoded by g.242544.CDS.96 or g.242544.CDS.976.
- H2O + Phosphatidylglycerophosphate (15-methyl-hexadecanoyl, iso-C17) → Phosphatidylglycerol (15-methyl-hexadecanoyl, iso-C17) + phosphate in the cytosol. isoheptadecanoyl-Phosphatidylglycerophosphate phosphohydrolase, encoded by g.242544.CDS.1308.
- CDP-1,2-diisoheptadecanoylglycerol (15-methyl-hexadecanoyl, iso-C17) + L-serine → CMP + H+ + Phosphatidylserine (15-methyl-hexadecanoyl, iso-C17) in the cytosol. isoheptadecanoyl-CDPdiacylglycerol-serine O-phosphatidyltransferase, encoded by g.242544.CDS.1721.
- H+ + Phosphatidylserine (15-methyl-hexadecanoyl, iso-C17) → CO2 + Phosphatidylethanolamine (15-methyl-hexadecanoyl, iso-C17) in the cytosol. isoheptadecanoyl-phosphatidylserine decarboxylase, encoded by g.242544.CDS.1357.
- Glycerol 3-phosphate + NAD+ ⇌ Dihydroxyacetone phosphate + H+ + NADH in the cytosol. Glycerol-3-Phosphate Dehydrogenase (NAD) (EC 1.1.1.8, 1.1.1.94), encoded by g.242544.CDS.3903 or g.242544.CDS.3903.
- Dihydroxyacetone phosphate + H2O → glycerone + phosphate in the cytosol. Alkaline Phosphatase (EC 3.1.3, 3.1.3.1, 3.1.3.2), encoded by g.242544.CDS.2518 or g.242544.CDS.3656 or g.242544.CDS.4479 or g.242544.CDS.1461 or g.242544.CDS.3891.
- ATP + glycerone → ADP + Dihydroxyacetone phosphate + H+ in the cytosol. dihydroxyacetone kinase (EC 2.7.1.29), encoded by g.242544.CDS.1914.
- Glycerol 3-phosphate + NADP+ ⇌ Dihydroxyacetone phosphate + H+ + NADPH in the cytosol. glycerol-3-phosphate dehydrogenase (NADP) (EC 1.1.1.94), encoded by g.242544.CDS.3903 or g.242544.CDS.3903.
- Glycerol 3-phosphate + Ubiquinone-8 → Dihydroxyacetone phosphate + Ubiquinol-8 in the cytosol. glycerol-3-phosphate dehydrogenase (ubiquinone-8), encoded by g.242544.CDS.2161.
- Glycerol 3-phosphate + Menaquinone 8 → Dihydroxyacetone phosphate + Menaquinol 8 in the cytosol. glycerol-3-phosphate dehydrogenase (menaquinone-8), encoded by g.242544.CDS.2161.
- 2-Demethylmenaquinone 8 + Glycerol 3-phosphate → 2-Demethylmenaquinol 8 + Dihydroxyacetone phosphate in the cytosol. glycerol-3-phosphate dehydrogenase (demethylmenaquinone-8) (EC 1.1.99.5), encoded by g.242544.CDS.2161.
- FAD + Glycerol 3-phosphate → Dihydroxyacetone phosphate + FADH2 in the cytosol. glycerol 3 phosphate dehydrogenase FAD irreversible, encoded by g.242544.CDS.2161.
- CDP-1,2-ditetradecanoylglycerol + L-serine → CMP + H+ + phosphatidylserine (ditetradecanoyl, n-C14:0) in the cytosol. Phosphatidylserine syntase (n-C14:0), encoded by g.242544.CDS.1721.
- H+ + phosphatidylserine (ditetradecanoyl, n-C14:0) → CO2 + phosphatidylethanolamine (ditetradecanoyl, n-C14:0) in the cytosol. Phosphatidylserine decarboxylase (n-C14:0), encoded by g.242544.CDS.1357.
- sn-Glycero-3-phosphocholine + H2O → Choline + Glycerol 3-phosphate + H+ in the cytosol. Glycerophosphodiester Phosphodiesterase (Glycerophosphocholine) (EC 3.1.4.2, 3.1.4.46), encoded by g.242544.CDS.1458 or g.242544.CDS.1343 or g.242544.CDS.2737.
- 1-Acyl-sn-glycero-3-phosphoethanolamine (n-C12:0) + H2O → laurate + sn-Glycero-3-phosphoethanolamine + H+ in the cytosol. Lysophospholipase L1 (2-acylglycerophosphoethanolamine, n-C12:0), encoded by g.242544.CDS.3499.
- sn-Glycero-3-phosphoethanolamine + H2O → Ethanolamine + Glycerol 3-phosphate + H+ in the cytosol. Glycerophosphodiester phosphodiesterase (Glycerophosphoethanolamine) (EC 3.1.4.2, 3.1.4.46), encoded by g.242544.CDS.2737 or g.242544.CDS.1343 or g.242544.CDS.1458.
- 1-Acyl-sn-glycero-3-phosphoethanolamine (n-C14:0) + H2O → sn-Glycero-3-phosphoethanolamine + H+ + tetradecanoate (n-C14:0) in the cytosol. Lysophospholipase L1 (2-acylglycerophosphoethanolamine, n-C14:0), encoded by g.242544.CDS.3499.
- 1-Acyl-sn-glycero-3-phosphoethanolamine (n-C14:1) + H2O → sn-Glycero-3-phosphoethanolamine + H+ + tetradecenoate (n-C14:1) in the cytosol. Lysophospholipase L1 (2-acylglycerophosphoethanolamine, n-C14:1), encoded by g.242544.CDS.3499.
- 1-Acyl-sn-glycero-3-phosphoethanolamine (n-C16:0) + H2O → sn-Glycero-3-phosphoethanolamine + H+ + Hexadecanoate (n-C16:0) in the cytosol. Lysophospholipase L1 (2-acylglycerophosphoethanolamine, n-C16:0), encoded by g.242544.CDS.3499.
- 1-Acyl-sn-glycero-3-phosphoethanolamine (n-C16:1) + H2O → sn-Glycero-3-phosphoethanolamine + H+ + Hexadecenoate (n-C16:1) in the cytosol. Lysophospholipase L1 (2-acylglycerophosphoethanolamine, n-C16:1), encoded by g.242544.CDS.3499.
- 1-Acyl-sn-glycero-3-phosphoethanolamine (n-C18:0) + H2O → sn-Glycero-3-phosphoethanolamine + H+ + octadecanoate (n-C18:0) in the cytosol. Lysophospholipase L1 (2-acylglycerophosphoethanolamine, n-C18:0), encoded by g.242544.CDS.3499.
- 1-Acyl-sn-glycero-3-phosphoethanolamine (n-C18:1) + H2O → sn-Glycero-3-phosphoethanolamine + H+ + octadecenoate (n-C18:1) in the cytosol. Lysophospholipase L1 (2-acylglycerophosphoethanolamine, n-C18:1), encoded by g.242544.CDS.3499.
- 1-Acyl-sn-glycero-3-phosphoglycerol (n-C12:0) + H2O → laurate + Glycerophosphoglycerol + H+ in the cytosol. Lysophospholipase L1 (2-acylglycerophosphoglycerol, n-C12:0), encoded by g.242544.CDS.3499.
- Glycerophosphoglycerol + H2O → Glycerol 3-phosphate + Glycerol + H+ in the cytosol. Glycerophosphodiester phosphodiesterase (Glycerophosphoglycerol) (EC 3.1.4.46), encoded by g.242544.CDS.1343 or g.242544.CDS.1458 or g.242544.CDS.2737.
- 1-Acyl-sn-glycero-3-phosphoglycerol (n-C14:0) + H2O → Glycerophosphoglycerol + H+ + tetradecanoate (n-C14:0) in the cytosol. Lysophospholipase L1 (2-acylglycerophosphoglycerol, n-C14:0), encoded by g.242544.CDS.3499.
- 1-Acyl-sn-glycero-3-phosphoglycerol (n-C14:1) + H2O → Glycerophosphoglycerol + H+ + tetradecenoate (n-C14:1) in the cytosol. Lysophospholipase L1 (2-acylglycerophosphoglycerol, n-C14:1), encoded by g.242544.CDS.3499.
- 1-Acyl-sn-glycero-3-phosphoglycerol (n-C16:0) + H2O → Glycerophosphoglycerol + H+ + Hexadecanoate (n-C16:0) in the cytosol. Lysophospholipase L1 (2-acylglycerophosphoglycerol, n-C16:0), encoded by g.242544.CDS.3499.
- 1-Acyl-sn-glycero-3-phosphoglycerol (n-C16:1) + H2O → Glycerophosphoglycerol + H+ + Hexadecenoate (n-C16:1) in the cytosol. Lysophospholipase L1 (2-acylglycerophosphoglycerol, n-C16:1), encoded by g.242544.CDS.3499.
- 1-Acyl-sn-glycero-3-phosphoglycerol (n-C18:0) + H2O → Glycerophosphoglycerol + H+ + octadecanoate (n-C18:0) in the cytosol. Lysophospholipase L1 (2-acylglycerophosphoglycerol, n-C18:0), encoded by g.242544.CDS.3499.
- 1-Acyl-sn-glycero-3-phosphoglycerol (n-C18:1) + H2O → Glycerophosphoglycerol + H+ + octadecenoate (n-C18:1) in the cytosol. Lysophospholipase L1 (2-acylglycerophosphoglycerol, n-C18:1), encoded by g.242544.CDS.3499.
- 2-dodecanoyl-sn-glycerol 3-phosphate + H2O → laurate + Glycerol 3-phosphate + 2 H+ in the cytosol. Lysophospholipase L2 (2-acylglycerophosphotidate, n-C12:0) (EC 3.1.1.5), encoded by g.242544.CDS.3499.
- 2-tetradecanoyl-sn-glycerol 3-phosphate + H2O → Glycerol 3-phosphate + 2 H+ + tetradecanoate (n-C14:0) in the cytosol. Lysophospholipase L2 (2-acylglycerophosphotidate, n-C14:0) (EC 3.1.1.5), encoded by g.242544.CDS.3499.
- 2-tetradec-7-enoyl-sn-glycerol 3-phosphate + H2O → Glycerol 3-phosphate + 2 H+ + tetradecenoate (n-C14:1) in the cytosol. Lysophospholipase L2 (2-acylglycerophosphotidate, n-C14:1) (EC 3.1.1.5), encoded by g.242544.CDS.3499.
- 2-hexadecanoyl-sn-glycerol 3-phosphate + H2O → Glycerol 3-phosphate + 2 H+ + Hexadecanoate (n-C16:0) in the cytosol. Lysophospholipase L2 (2-acylglycerophosphotidate, n-C16:0) (EC 3.1.1.5), encoded by g.242544.CDS.3499.
- 2-hexadec-9-enoyl-sn-glycerol 3-phosphate + H2O → Glycerol 3-phosphate + 2 H+ + Hexadecenoate (n-C16:1) in the cytosol. Lysophospholipase L2 (2-acylglycerophosphotidate, n-C16:1), encoded by g.242544.CDS.3499.
- 2-octadecanoyl-sn-glycerol 3-phosphate + H2O → Glycerol 3-phosphate + 2 H+ + octadecanoate (n-C18:0) in the cytosol. Lysophospholipase L2 (2-acylglycerophosphotidate, n-C18:0) (EC 3.1.1.5), encoded by g.242544.CDS.3499.
- 2-octadec-11-enoyl-sn-glycerol 3-phosphate + H2O → Glycerol 3-phosphate + 2 H+ + octadecenoate (n-C18:1) in the cytosol. Lysophospholipase L2 (2-acylglycerophosphotidate, n-C18:1), encoded by g.242544.CDS.3499.
- 2-Acyl-sn-glycero-3-phosphoethanolamine (n-C12:0) + H2O → laurate + sn-Glycero-3-phosphoethanolamine + H+ in the cytosol. Lysophospholipase L2 (2-acylglycerophosphoethanolamine, n-C12:0), encoded by g.242544.CDS.3499.
- 2-Acyl-sn-glycero-3-phosphoethanolamine (n-C14:0) + H2O → sn-Glycero-3-phosphoethanolamine + H+ + tetradecanoate (n-C14:0) in the cytosol. Lysophospholipase L2 (2-acylglycerophosphoethanolamine, n-C14:0), encoded by g.242544.CDS.3499.
- 2-Acyl-sn-glycero-3-phosphoethanolamine (n-C14:1) + H2O → sn-Glycero-3-phosphoethanolamine + H+ + tetradecenoate (n-C14:1) in the cytosol. Lysophospholipase L2 (2-acylglycerophosphoethanolamine, n-C14:1), encoded by g.242544.CDS.3499.
- 2-Acyl-sn-glycero-3-phosphoethanolamine (n-C16:0) + H2O → sn-Glycero-3-phosphoethanolamine + H+ + Hexadecanoate (n-C16:0) in the cytosol. Lysophospholipase L2 (2-acylglycerophosphoethanolamine, n-C16:0) (EC 3.1.1.5), encoded by g.242544.CDS.3499.
- 2-Acyl-sn-glycero-3-phosphoethanolamine (n-C16:1) + H2O → sn-Glycero-3-phosphoethanolamine + H+ + Hexadecenoate (n-C16:1) in the cytosol. Lysophospholipase L2 (2-acylglycerophosphoethanolamine, n-C16:1), encoded by g.242544.CDS.3499.
- 2-Acyl-sn-glycero-3-phosphoethanolamine (n-C18:0) + H2O → sn-Glycero-3-phosphoethanolamine + H+ + octadecanoate (n-C18:0) in the cytosol. Lysophospholipase L2 (2-acylglycerophosphoethanolamine, n-C18:0) (EC 3.1.1.5), encoded by g.242544.CDS.3499.
- 2-Acyl-sn-glycero-3-phosphoethanolamine (n-C18:1) + H2O → sn-Glycero-3-phosphoethanolamine + H+ + octadecenoate (n-C18:1) in the cytosol. Lysophospholipase L2 (2-acylglycerophosphoethanolamine, n-C18:1), encoded by g.242544.CDS.3499.
- 2-Acyl-sn-glycero-3-phosphoglycerol (n-C12:0) + H2O → laurate + Glycerophosphoglycerol + H+ in the cytosol. Lysophospholipase L2 (2-acylglycerophosphoglycerol, n-C12:0), encoded by g.242544.CDS.3499.
- 2-Acyl-sn-glycero-3-phosphoglycerol (n-C14:0) + H2O → Glycerophosphoglycerol + H+ + tetradecanoate (n-C14:0) in the cytosol. Lysophospholipase L2 (2-acylglycerophosphoglycerol, n-C14:0), encoded by g.242544.CDS.3499.
- 2-Acyl-sn-glycero-3-phosphoglycerol (n-C14:1) + H2O → Glycerophosphoglycerol + H+ + tetradecenoate (n-C14:1) in the cytosol. Lysophospholipase L2 (2-acylglycerophosphoglycerol, n-C14:1), encoded by g.242544.CDS.3499.
- 2-Acyl-sn-glycero-3-phosphoglycerol (n-C16:0) + H2O → Glycerophosphoglycerol + H+ + Hexadecanoate (n-C16:0) in the cytosol. Lysophospholipase L2 (2-acylglycerophosphoglycerol, n-C16:0), encoded by g.242544.CDS.3499.
- 2-Acyl-sn-glycero-3-phosphoglycerol (n-C16:1) + H2O → Glycerophosphoglycerol + H+ + Hexadecenoate (n-C16:1) in the cytosol. Lysophospholipase L2 (2-acylglycerophosphoglycerol, n-C16:1), encoded by g.242544.CDS.3499.
- 2-Acyl-sn-glycero-3-phosphoglycerol (n-C18:0) + H2O → Glycerophosphoglycerol + H+ + octadecanoate (n-C18:0) in the cytosol. Lysophospholipase L2 (2-acylglycerophosphoglycerol, n-C18:0), encoded by g.242544.CDS.3499.
- 2-Acyl-sn-glycero-3-phosphoglycerol (n-C18:1) + H2O → Glycerophosphoglycerol + H+ + octadecenoate (n-C18:1) in the cytosol. Lysophospholipase L2 (2-acylglycerophosphoglycerol, n-C18:1), encoded by g.242544.CDS.3499.
- CTP + O-phosphonatoethanaminium(1-) + H+ → CDP-ethanolamine(1-) + Diphosphate in the cytosol. Phosphoethanolamine Cytidyltransferase (EC 2.7.7.14), encoded by g.242544.CDS.394.